Exchange and demand reactions in Gardnerella vaginalis
Subsystem of 2702.424 (emmamglass/bacterialvaginosis_interactions), a genome-scale metabolic model of Gardnerella vaginalis. It holds 116 reactions.

Boundary reactions, extracellular, both ways: Acetyl-ACP; UDP-N-acetylglucosamine; Quinolinate; 3-Oxalomalate; hexadecanoyl-acp; Catechol; Selenite; Farnesyldiphosphate; Tetradecenoyl-CoA; K+; Cl-; Supraene; L-ala-L-his; Dethiobiotin; 5-Methyltetrahydrofolate; Mn2+; L-alanine-D-glutamate-meso-2,6-diaminoheptanedioate-D-alanine; Oxaloacetate; Malonyl-CoA; Sulfate; Mg; Farnesylfarnesylgeraniol; TPP; dAMP; 3-Methyl-2-oxobutanoate; Ca2+; Na+; FADH2; tetracosanoate; Celloheptaose; Citrate; L-met-L-ala; L-ala-L-leu; Tetrathionate; L-Malate; L-Prolinylglycine; 3MOP; L-ala-L-gln; Selenocysteine; Ala-Ala; fructoselysine; Co3+; Sphinganine 1-phosphate; fe3; H+; methymenaquinol 7; H2O; Sulfite; L-Alanine; L-Arginine; L-Asparagine; L-Aspartate; L-Cysteine; L-Glutamine; L-Glutamate; Glycine; L-Histidine; L-Isoleucine; L-Leucine; L-Lysine; L-Methionine; L-Phenylalanine; L-Proline; L-Serine; L-Threonine; L-Tryptophan; L-Tyrosine; L-Valine; D-Glucose; Co2+; Fe2+.
Boundary reactions, cytosol, leaves the system: Biomass.
Boundary reactions, extracellular, leaves the system: 4MOP; Cellotetraose; Putrescine; Succinate; PACT; Niacin; LL-2,6-Diaminopimelate; Citrulline; Prephenate; 4-Hydroxybutanoate; Cadaverine; 2-Hydroxybutyrate; 5-10-Methylenetetrahydrofolate; Galactose; Dephospho-CoA; Sarcosine; Dihydropteroate; N-Acetyl-D-glucosamine1-phosphate; Phenylpropanoate; N-Acetylputrescine; NH3; Phosphopantetheine; Pantoate; FAD; 2-Dehydropantoate; octanoate; O2; Selenate; 2-Oxoglutarate; 6-hydroxymethyl dihydropterin; Phosphate; N2; Fumarate; (E)-Cinnamate; 1,3-Bisphospho-D-glycerate; Uracil; Cysteamine; Formate; UMP; UTP; Dihydroneopterin; UDP-galactose; 6-Phospho-D-gluconate; 2-Phospho-D-glycerate.